One subsystem of bin51.mdl (vicru93/Community-scale-metabolic-modelling-in-AD), a genome-scale metabolic model of an organism or community that the file does not name: 4 reactions and 1 gene.
The model file names no subsystems; reactions are grouped by the subsystem or pathway that their identifiers have in BiGG, VMH, KEGG or MetaCyc, so a group may be only a fragment of its pathway.

- H2O + GTP → Formate + H+ + 7,8-Dihydroneopterin 3'-triphosphate in the cytosol. GTP 7,8-8,9-dihydrolase (EC 3.5.4.16), encoded by bin51.fa_assembly.RAST.CDS.570.
- 1-4-Dihydroxy-2-naphthoate + Farnesylfarnesylgeraniol → CO2 + PPi + 2-Demethylmenaquinol 8 in the cytosol. 1,4-dihydroxy-2-naphthoate octaprenyltransferase (EC 2.5.1.74), no gene assigned.
- 2-Octaprenyl-3-methyl-5-hydroxy-6-methoxy-1,4-benzoquinol + S-Adenosyl-L-methionine → S-Adenosyl-homocysteine + H+ + Ubiquinol-8 in the cytosol. 5-demethylubiquinone-8 methyltransferase (EC 2.1.1.64), no gene assigned.
- S-Adenosyl-L-methionine + 2-Octaprenyl-6-methoxy-1,4-benzoquinol → S-Adenosyl-homocysteine + H+ + 2-Octaprenyl3-methyl-6-methoxy- 1,4-benzoquinol in the cytosol. 2-Octaprenyl-6-methoxy-benzoquinol methylase (EC 2.1.1.201), no gene assigned.

Subsystem: superpathway of chorismate metabolism